AGORA 1.03 Prevotella disiens JCM 6334 = ATCC 29426: Pentose phosphate pathway
Organism: Prevotella disiens JCM 6334 = ATCC 29426
10 reactions and 11 genes.

- 2-deoxy-D-ribose 5-phosphate(2-) <-> acetaldehyde + Glyceraldehyde 3-phosphate in the cytosol. 2-Deoxy-D-ribose-5-phosphate acetaldehyde-lyase, encoded by g.208292.CDS.1986.
- Glyceraldehyde 3-phosphate + Sedoheptulose 7-phosphate <-> D-Erythrose 4-phosphate + D-Fructose 6-phosphate in the cytosol. Transaldolase (EC 2.2.1.2), no gene assigned.
- Sedoheptulose 1,7-bisphosphate <-> Dihydroxyacetone phosphate + D-Erythrose 4-phosphate in the cytosol. Sedoheptulose 1,7-bisphosphate D-glyceraldehyde-3-phosphate-lyase (EC 4.1.2, 4.1.2.13), encoded by g.208292.CDS.814.
- D-Erythrose 4-phosphate + D-xylulose 5-phosphate(2-) <-> D-Fructose 6-phosphate + Glyceraldehyde 3-phosphate in the cytosol. Transketolase (EC 2.2.1.1), encoded by g.208292.CDS.355.
- alpha-D-Ribose 5-phosphate + D-xylulose 5-phosphate(2-) <-> Glyceraldehyde 3-phosphate + Sedoheptulose 7-phosphate in the cytosol. Transketolase (EC 2.2.1.1), encoded by g.208292.CDS.355.
- ATP + Sedoheptulose 7-phosphate -> ADP + H+ + Sedoheptulose 1,7-bisphosphate in the cytosol. ATPSedoheptulose 7-phosphate 1-phosphotransferase (EC 2.7.1, 2.7.1.11), encoded by g.208292.CDS.629 or (g.208292.CDS.2339 or g.208292.CDS.2007).
- alpha-D-Ribose 1-phosphate <-> alpha-D-Ribose 5-phosphate in the cytosol. Phosphopentomutase (EC 5.4.2, 5.4.2.2, 5.4.2.7), encoded by g.208292.CDS.1378.
- ATP + alpha-D-Ribose 5-phosphate <-> AMP + H+ + 5-Phospho-alpha-D-ribose 1-diphosphate in the cytosol. Phosphoribosylpyrophosphate Synthetase (EC 2.7.6.1), encoded by g.208292.CDS.759.
- alpha-D-Ribose 5-phosphate <-> D-ribulose 5-phosphate(2-) in the cytosol. Ribose-5-Phosphate Isomerase (EC 5.3.1.6), encoded by g.208292.CDS.645.
- D-ribulose 5-phosphate(2-) <-> D-xylulose 5-phosphate(2-) in the cytosol. Ribulose 5-Phosphate 3-Epimerase (EC 5.1.3.1), encoded by g.208292.CDS.749 or g.208292.CDS.510.